A KEGG organism pathway
Organism: Diaphorobacter sp. MNS-0 (Prokaryotes > Bacteria > Betaproteobacteria > Diaphorobacter)
Genes are placed on KEGG's reference pathway by orthology. The organism may not use every step.
Only part of this genome's gene assignments is listed here.

Genes
ligA (K2L43_09235): DNA ligase (NAD+) [K01972; EC 6.5.1.2]
polA (K2L43_14300): DNA polymerase I [K02335; EC 2.7.7.7]
uvrA (K2L43_16405): excinuclease ABC subunit A [K03701]
uvrA (K2L43_18120): excinuclease ABC subunit A [K03701]
uvrB (K2L43_09010): excinuclease ABC subunit B [K03702]
uvrC (K2L43_07180): excinuclease ABC subunit C [K03703]
mfd (K2L43_13465): transcription-repair coupling factor (superfamily II helicase) [K03723; EC 5.6.2.4]

Name of this pathway: Nucleotide excision repair - Diaphorobacter sp. MNS-0
KEGG pathway dim03420
Class: Genetic Information Processing > Replication and repair
